# De Novo Triacylglycerol Biosynthesis TG(18:0/20:1(11Z)/18:3(6Z,9Z,12Z)) (SMP0152335)

Organism: Bos taurus
Category: Metabolite Pathway / Metabolic
Propagated by homology from SMP0018498

## Summary
A triglyceride (TG, triacylglycerol, TAG, or triacylglyceride) is an ester derived from glycerol and three fatty acids. Triglycerides are the main constituents of body fat in humans and other animals, as well as vegetable fat. They are also present in the blood to enable the bidirectional transference of adipose fat and blood glucose from the liver, and are a major component of human skin oils. (Wikipedia) De novo biosynthesis of triglycerides is also known as the phosphatidic acid pathway, and it is mainly associated with the liver and adipose tissue. All membrane-localized enzymes are coloured dark green in the image. First, dihydroxyacetone phosphate (or glycerone phosphate) from glycolysis is used by the cytosolic enzyme glycerol-3-phosphate dehydrogenase [NAD(+)] to synthesize sn-glycerol 3-phosphate. Second, the mitochondrial outer membrane enzyme glycerol-3-phosphate acyltransferase esterifies an acyl-group to the sn-1 position of sn-glycerol 3-phosphate to form 1-acyl-sn-glycerol 3-phosphate (lysophosphatidic acid or LPA). The next three steps are localized to the endoplasmic reticulum membrane. The enzyme 1-acyl-sn-glycerol-3-phosphate acyltransferase converts LPA into phosphatidic acid (1,2-diacyl-sn-glycerol 3-phosphate) by esterifying an acyl-group to the sn-2 position of the glycerol backbone. Next, magnesium-dependent phosphatidate phosphatase catalyzes the conversion of phosphatidic acid into diacylglycerol. Last, the enzyme diacylglycerol O-acyltransferase synthesizes triacylglycerol from diacylglycerol and a fatty acyl-CoA.

## Reactions among these elements
1. Dihydroxyacetone phosphate + NADH => Glycerol 3-phosphate + NAD; enzyme: Glycerol-3-phosphate dehydrogenase [NAD(+)], cytoplasmic (GPD1)
2. Stearoyl-CoA + Glycerol 3-phosphate => Coenzyme A + LysoPA(18:0/0:0); enzyme: Glycerol-3-phosphate acyltransferase (GNPAT), glycerol-3-phosphate acyltransferase
3. LysoPA(18:0/0:0) + Gondoyl-CoA => Coenzyme A + PA(18:0/20:1(11Z)); enzyme: 1-Acyl-sn-glycerol-3-phosphate acyltransferase (AGPAT1)
4. PA(18:0/20:1(11Z)) + Water => DG(18:0/20:1(11Z)/0:0) + Phosphate; enzyme: Phosphatidate phosphatase
5. DG(18:0/20:1(11Z)/0:0) + γ-Linolenoyl-CoA => TG(18:0/20:1(11Z)/18:3(6Z,9Z,12Z)) + Coenzyme A; enzyme: Diacylglycerol O-acyltransferase

## Proteins
Glycerol-3-phosphate dehydrogenase [NAD(+)], cytoplasmic (GPD1, Q5EA88)

## Metabolites
Coenzyme A; DG(18:0/20:1(11Z)/0:0); Dihydroxyacetone phosphate; Glycerol 3-phosphate; Gondoyl-CoA; Hydrogen Ion; LysoPA(18:0/0:0); NAD; NADH; PA(18:0/20:1(11Z)); Phosphate; Stearoyl-CoA; TG(18:0/20:1(11Z)/18:3(6Z,9Z,12Z)); Water; γ-Linolenoyl-CoA

## References
PMID 16305752, PMID 16276094, PMID 11860120, PMID 19393038, PMID 11827942, PMID 12077321